Pathway: Riboflavin metabolism - Thermotoga sp. Cell2
KEGG pathway thz00740
Organism: Thermotoga sp. Cell2 (Prokaryotes > Bacteria > Thermotogota > Thermotoga)
Projected from a reference pathway through KEGG orthologs, so not all of it need apply to this organism.
Only part of this genome's gene assignments is listed here.
Class: Metabolism > Metabolism of cofactors and vitamins

Riboflavin biosynthesis, plants and bacteria, GTP => riboflavin/FMN/FAD (module M00125, partly present)
(1) GTP => 2,5-Diamino-6-(5-phospho-D-ribosylamino)pyrimidin-4(3H)-one. GTP + 4 H2O <=> Formate + 2,5-Diamino-6-(5-phospho-D-ribosylamino)pyrimidin-4(3H)-one + 2 Orthophosphate (R00425, EC 3.5.4.25). Catalysed by 3,4-dihydroxy 2-butanone 4-phosphate synthase / GTP cyclohydrolase II: CELL2_05075.
(2) 2,5-Diamino-6-(5-phospho-D-ribosylamino)pyrimidin-4(3H)-one => 5-Amino-6-(5'-phosphoribosylamino)uracil. 2,5-Diamino-6-(5-phospho-D-ribosylamino)pyrimidin-4(3H)-one + H2O <=> 5-Amino-6-(5'-phosphoribosylamino)uracil + Ammonia (R03459, EC 3.5.4.26). Catalysed by diaminohydroxyphosphoribosylaminopyrimidine deaminase / 5-amino-6-(5-phosphoribosylamino)uracil reductase: CELL2_05065.
(3) 5-Amino-6-(5'-phosphoribosylamino)uracil => 5-Amino-6-(5'-phospho-D-ribitylamino)uracil. 5-Amino-6-(5'-phospho-D-ribitylamino)uracil + NADP+ <=> 5-Amino-6-(5'-phosphoribosylamino)uracil + NADPH + H+ (R03458, EC 1.1.1.193). Catalysed by diaminohydroxyphosphoribosylaminopyrimidine deaminase / 5-amino-6-(5-phosphoribosylamino)uracil reductase: CELL2_05065.
(4) 5-Amino-6-(5'-phospho-D-ribitylamino)uracil => 5-Amino-6-(1-D-ribitylamino)uracil. Reaction R07280.
(5) New starting compound: D-Ribulose 5-phosphate => L-3,4-Dihydroxybutan-2-one 4-phosphate. D-Ribulose 5-phosphate <=> L-3,4-Dihydroxybutan-2-one 4-phosphate + Formate (R07281, EC 4.1.99.12). Catalysed by 3,4-dihydroxy 2-butanone 4-phosphate synthase / GTP cyclohydrolase II: CELL2_05075.
(6) 5-Amino-6-(1-D-ribitylamino)uracil + L-3,4-Dihydroxybutan-2-one 4-phosphate => 6,7-Dimethyl-8-(D-ribityl)lumazine. 5-Amino-6-(1-D-ribitylamino)uracil + L-3,4-Dihydroxybutan-2-one 4-phosphate <=> 6,7-Dimethyl-8-(D-ribityl)lumazine + 2 H2O + Orthophosphate (R04457, EC 2.5.1.78). Catalysed by 6,7-dimethyl-8-ribityllumazine synthase: ribH (CELL2_05080).
(7) 6,7-Dimethyl-8-(D-ribityl)lumazine => Riboflavin. 2 6,7-Dimethyl-8-(D-ribityl)lumazine <=> Riboflavin + 5-Amino-6-(1-D-ribitylamino)uracil (R00066, EC 2.5.1.9). Catalysed by riboflavin synthase: CELL2_05070.
(8) Riboflavin => FMN. ATP + Riboflavin <=> ADP + FMN (R00549, EC 2.7.1.26). Catalysed by riboflavin kinase / FMN adenylyltransferase: CELL2_00375.
(9) FMN => FAD. ATP + FMN <=> Diphosphate + FAD (R00161, EC 2.7.7.2). Catalysed by riboflavin kinase / FMN adenylyltransferase: CELL2_00375.

Further reactions
  Dimethylallyl diphosphate => Dimethylallyl phosphate. Dimethylallyl diphosphate + H2O <=> Dimethylallyl phosphate + Orthophosphate (R12896, EC 3.6.1.-). Catalysed by ADP-ribose diphosphatase: CELL2_08185.
